One subsystem of Path2Models BMID000000140268, a genome-scale metabolic model of Salmonella enterica subsp. enterica serovar Typhi str. Ty2: 4 reactions and 3 genes.
The model assigns no subsystems; reactions are grouped by the KEGG pathway of their KEGG reaction, so a group may be only a fragment of its pathway. Arrows are two-way because the pipeline did not curate directions.

reaction | equation | compartment | EC | gene rule | PMID
Glutathione: 15-HPETE oxidoreductase | 15(S)-HPETE(1-) + 2 glutathione <-> glutathione disulfide(2-) + H2O + 15(S)-HETE(1-) | intracellular | 1.11.1.9 | t1222 | -
Glutathione: 5-HPETE oxidoreductase | 2 glutathione + 5(S)-HPTE <-> glutathione disulfide(2-) + H2O + 5-hydroxy-6E,8Z,11Z,14Z-icosatetraenoate | intracellular | 1.11.1.9 | t1222 | -
Phosphatidylcholine 2-acylhydrolase | arachidonate + 1-acylglycerophosphocholine <-> a 1,2-diacyl-sn-glycero-3-phosphocholine + H2O | intracellular | 3.1.1.4 | t3340 | -
(5-Glutamyl)-peptide:amino-acid 5-glutamyltransferase | H(+) + an L-amino acid + leukotriene C4 <-> 5-L-glutamyl amino acid + leukotriene D4 | intracellular | 2.3.2.2 | t3970 | -

Subsystem: Arachidonic acid metabolism